Starch and sucrose metabolism in Cronobacter sakazakii (strain ATCC BAA-894)
Subsystem of Path2Models BMID000000141300, a genome-scale metabolic model of Cronobacter sakazakii (strain ATCC BAA-894). It holds 37 reactions and 56 genes.
The model assigns no subsystems; reactions are grouped by the KEGG pathway of their KEGG reaction, so a group may be only a fragment of its pathway. Arrows are two-way because the pipeline did not curate directions.

reaction | equation | compartment | EC | gene rule | PMID
alpha-D-Glucose 6-phosphate ketol-isomerase | beta-D-fructofuranose 6-phosphate(2-) ⇌ alpha-D-glucose 6-phosphate(2-) | intracellular | 5.3.1.9 | ESA_00069 or MetaCyc_GJ80_66_MONOMER | -
alpha-D-Glucose 1-phosphate 1,6-phosphomutase | alpha-D-glucose 6-phosphate(2-) ⇌ alpha-D-glucose 1-phosphate(2-) | intracellular | 5.4.2.10, 5.4.2.2, 5.4.2.5, 5.4.2.6, 5.4.2.8 | ESA_02648 or MetaCyc_GJ80_2639_MONOMER | -
UTP:alpha-D-glucose-1-phosphate uridylyltransferase | H(+) + diphosphate(3-) + UDP-D-glucose(2-) ⇌ H(+) + UTP (3-) + alpha-D-glucose 1-phosphate(2-) | intracellular | 2.7.7.9 | ESA_01177 or ESA_01533 or MetaCyc_GJ80_1172_MONOMER or MetaCyc_GJ80_1528_MONOMER | -
UDP-glucose glucophosphohydrolase | H2O + UDP-D-glucose(2-) ⇌ 2 H(+) + UMP(2-) + alpha-D-glucose 1-phosphate(2-) | intracellular | 3.6.1.45, 3.6.1.8, 3.6.1.9 | ESA_00520 | -
ATP:alpha-D-glucose-1-phosphate adenylyltransferase | H(+) + ATP + alpha-D-glucose 1-phosphate(2-) ⇌ diphosphate(3-) + ADP-D-glucose | intracellular | 2.7.7.27 | ESA_04311 or MetaCyc_GJ80_4301_MONOMER | -
ADP-glucose:1,4-alpha-D-glucan 4-alpha-D-glucosyltransferase | linear maltodextrin + ADP ⇌ ADP-D-glucose + linear maltodextrin | intracellular | 2.4.1.21 | ESA_04312 | -
1,4-alpha-D-Glucan:1,4-alpha-D-glucan 6-alpha-D-(1,4-alpha-D-glucano)-transferase | linear maltodextrin ⇌ starch | intracellular | 2.4.1.18 | ESA_04309 | -
1,4-alpha-D-Glucan glucanohydrolase | starch ⇌ starch + H2O | intracellular | 3.2.1.1 | ESA_04156 | -
1,4-alpha-D-Glucan:orthophosphate alpha-D-glucosyltransferase | linear maltodextrin + alpha-D-glucose 1-phosphate(2-) ⇌ starch + phosphate | intracellular | 2.4.1.1 | ESA_04313 or ESA_04321 | -
1,4-alpha-D-Glucan glucohydrolase | starch + H2O ⇌ starch + alpha-D-glucose | intracellular | 3.2.1.10, 3.2.1.3 | ESA_02710 | -
R09995 | alpha,alpha-trehalose ⇌ starch | intracellular | - | ESA_04310 or ESA_pESA3p05540 or ESA_pESA3p05541 | -
ATP:alpha-D-glucose 6-phosphotransferase | H(+) + alpha-D-glucose 6-phosphate(2-) + ADP ⇌ ATP + alpha-D-glucose | intracellular | 2.7.1.1, 2.7.1.2 | ESA_00852 | -
sucrose alpha-glucohydrolase | sucrose + H2O ⇌ beta-D-fructofuranose + alpha-D-glucose | intracellular | 3.2.1.20, 3.2.1.21, 3.2.1.22, 3.2.1.26, 3.2.1.48 | ESA_02513 or ESA_02709 or ESA_02901 or ESA_04054 or ESA_03528 | -
D-Glucoside glucohydrolase | H2O + D-glucoside ⇌ a primary alcohol + alpha-D-glucose | intracellular | 3.2.1.21 | ESA_00466 or ESA_01107 or ESA_02100 | -
maltose glucohydrolase | maltose + H2O ⇌ 2 alpha-D-glucose | intracellular | 3.2.1.20 | ESA_02513 or ESA_02709 or ESA_02901 or ESA_04054 or ESA_04322 | -
Isomaltose 6-alpha-D-glucanohydrolase | H2O + isomaltose ⇌ D-glucopyranose + alpha-D-glucose | intracellular | 3.2.1.10, 3.2.1.21 | ESA_02710 | -
alpha-D-Glucose 6-phosphate phosphohydrolase | H2O + alpha-D-glucose 6-phosphate(2-) ⇌ phosphate + alpha-D-glucose | intracellular | 3.1.3.9 | ESA_00852 | -
alpha,alpha-Trehalose-6-phosphate phosphoglucohydrolase | H2O + alpha,alpha-trehalose 6-phosphate(2-) ⇌ D-glucopyranose + beta-D-glucose 6-phosphate(2-) | intracellular | 3.2.1.122, 3.2.1.93 | ESA_03956 or ESA_00263 | -
beta-D-Glucose 1-phosphate 1,6-phosphomutase | beta-D-glucose 1-phosphate(2-) ⇌ beta-D-glucose 6-phosphate(2-) | intracellular | 5.4.2.6 | ESA_01649 or MetaCyc_GJ80_1644_MONOMER | -
Maltose-6'-phosphate 6-phosphoglucohydrolase | H2O + maltose 6'-phosphate(2-) ⇌ D-glucopyranose + beta-D-glucose 6-phosphate(2-) | intracellular | 3.2.1.122 | ESA_03956 | -
alpha,alpha-trehalose glucohydrolase | alpha,alpha-trehalose + H2O ⇌ 2 D-glucopyranose | intracellular | 3.2.1.28 | ESA_01479 or ESA_01826 | -
1,4-alpha-D-Glucan:1,4-alpha-D-glucan 4-alpha-D-glycosyltransferase | maltose ⇌ D-glucopyranose + linear maltodextrin | intracellular | 2.4.1.25 | ESA_04322 or ESA_02513 or ESA_02709 or ESA_02901 or ESA_04054 | -
ATP:D-fructose 6-phosphotransferase | H(+) + ADP + beta-D-fructofuranose 6-phosphate(2-) ⇌ beta-D-fructofuranose + ATP | intracellular | 2.7.1.1, 2.7.1.4 | ESA_02908 or ESA_03525 | -
Sucrose 6-phosphate fructohydrolase | H2O + Sucrose 6-phosphate ⇌ beta-D-fructofuranose + alpha-D-glucose 6-phosphate(2-) | intracellular | 3.2.1.26, 3.2.1.- | ESA_03528 | -
UDPglucose:D-glucose-6-phosphate 1-alpha-D-glucosyltransferase | H(+) + UDP + alpha,alpha-trehalose 6-phosphate(2-) ⇌ alpha-D-glucose 6-phosphate(2-) + UDP-D-glucose(2-) | intracellular | 2.4.1.15 | ESA_01335 or MetaCyc_GJ80_1330_MONOMER | -
UDP-glucose:NAD+ 6-oxidoreductase | H2O + UDP-D-glucose(2-) + 2 NAD(+) ⇌ 3 H(+) + 2 NADH(2-) + UDP-alpha-D-glucuronate(3-) | intracellular | 1.1.1.22 | ESA_01534 | -
UDP-glucuronate 4-epimerase | UDP-alpha-D-galacturonate ⇌ UDP-alpha-D-glucuronate(3-) | intracellular | 5.1.3.6 | ESA_01535 | -
UDP-glucose:glycogen 4-alpha-D-glucosyltransferase | UDP + Cellulose ⇌ UDP-D-glucose(2-) + Cellulose | intracellular | 2.4.1.12 | ESA_01833 or ESA_04204 | -
1,4-beta-D-Glucan glucohydrolase | H2O + Cellulose ⇌ beta-D-glucose + Cellulose | intracellular | 3.2.1.21 | ESA_00466 or ESA_01107 or ESA_02100 | -
cellobiose glucohydrolase | H2O + cellobiose ⇌ 2 beta-D-glucose | intracellular | 3.2.1.21 | ESA_00466 or ESA_01107 or ESA_02100 | -
1,4-(1,3;1,4)-beta-D-Glucan 4-glucanohydrolase | H2O + Cellulose ⇌ cellobiose + Cellulose | intracellular | 3.2.1.4, 3.2.1.91 | ESA_04206 | -
sucrose:phosphate alpha-D-glucosyltransferase | sucrose + phosphate ⇌ beta-D-fructofuranose + alpha-D-glucose 1-phosphate(2-) | intracellular | 2.4.1.7 | ESA_01602 | -
Pectin pectylhydrolase | H2O + a pectin ⇌ methanol + Pectate | intracellular | 3.1.1.11 | ESA_02576 | -
protein-Npi-phospho-L-histidine:sugar phosphotransferase | 2 H(+) + Sucrose 6-phosphate + Protein histidine ⇌ sucrose + Protein N(pi)-phospho-L-histidine | intracellular | 2.7.1.69 | ESA_00700 or ESA_03527 | -
R02780 | 2 H(+) + alpha,alpha-trehalose 6-phosphate(2-) + Protein histidine ⇌ alpha,alpha-trehalose + Protein N(pi)-phospho-L-histidine | intracellular | 2.7.1.69 | ESA_00264 or ESA_00828 | -
Protein-N(pai)-phosphohistidine:sugar N(pai)-phosphotransferase | 2 H(+) + maltose 6'-phosphate(2-) + Protein histidine ⇌ maltose + Protein N(pi)-phospho-L-histidine | intracellular | 2.7.1.69 | ESA_00528 or ESA_00736 or ESA_00828 or ESA_01978 | -
Trehalose-6-phosphate phosphohydrolase | H2O + alpha,alpha-trehalose 6-phosphate(2-) ⇌ alpha,alpha-trehalose + phosphate | intracellular | 3.1.3.12 | ESA_01334 or MetaCyc_GJ80_1329_MONOMER | -

Genes: ESA_00069, MetaCyc_GJ80_66_MONOMER, ESA_02648, MetaCyc_GJ80_2639_MONOMER, ESA_00852, ESA_01177, ESA_01533, MetaCyc_GJ80_1172_MONOMER, MetaCyc_GJ80_1528_MONOMER, ESA_01534, ESA_02576, ESA_02908, ESA_03525, ESA_00520, ESA_00466, ESA_01107, ESA_02100, ESA_03956, ESA_00263, ESA_03528, ESA_02513, ESA_02709, ESA_02901, ESA_04054, ESA_04206, ESA_00700, ESA_03527, ESA_01833, ESA_04204, ESA_01535, ESA_01335, MetaCyc_GJ80_1330_MONOMER, ESA_04311, MetaCyc_GJ80_4301_MONOMER, ESA_04309, ESA_01334, MetaCyc_GJ80_1329_MONOMER, ESA_01479, ESA_01826, ESA_01649, MetaCyc_GJ80_1644_MONOMER, ESA_04156, ESA_04322, ESA_04313, ESA_04321, ESA_04312, ESA_01602, ESA_02710, ESA_00264, ESA_00828, ESA_00528, ESA_00736, ESA_01978, ESA_04310, ESA_pESA3p05540, ESA_pESA3p05541